Pathway: Amino sugar and nucleotide sugar metabolism - Listeria monocytogenes SLCC2376 (serotype 4c)
KEGG pathway lmon00520
Organism: Listeria monocytogenes SLCC2376 (serotype 4c) (Prokaryotes > Bacteria > Bacilli > Listeria)
The steps and any description are KEGG's general ones. This genome's genes are matched to them by orthology.
Class: Metabolism > Glycan biosynthesis and metabolism

## UDP-MurNAc biosynthesis, Fru-6P => UDP-MurNAc (module M00995, complete in this genome)
(1) D-Fructose 6-phosphate => D-Glucosamine 6-phosphate. L-Glutamine + D-Fructose 6-phosphate <=> L-Glutamate + D-Glucosamine 6-phosphate (R00768, EC 2.6.1.16). Catalysed by glutamine---fructose-6-phosphate transaminase (isomerizing): glmS (LMOSLCC2376_0706).
(2) D-Glucosamine 6-phosphate <=> alpha-D-Glucosamine 1-phosphate. alpha-D-Glucosamine 1-phosphate <=> D-Glucosamine 6-phosphate (R02060, EC 5.4.2.10). Catalysed by phosphoglucosamine mutase: glmM (LMOSLCC2376_2075).
(3) alpha-D-Glucosamine 1-phosphate => N-Acetyl-alpha-D-glucosamine 1-phosphate. Acetyl-CoA + alpha-D-Glucosamine 1-phosphate <=> CoA + N-Acetyl-alpha-D-glucosamine 1-phosphate (R05332, EC 2.3.1.157). Catalysed by bifunctional UDP-N-acetylglucosamine pyrophosphorylase / glucosamine-1-phosphate N-acetyltransferase: gcaD (LMOSLCC2376_0169).
(4) N-Acetyl-alpha-D-glucosamine 1-phosphate => UDP-N-acetyl-alpha-D-glucosamine. UTP + N-Acetyl-alpha-D-glucosamine 1-phosphate <=> Diphosphate + UDP-N-acetyl-alpha-D-glucosamine (R00416, EC 2.7.7.23). Catalysed by bifunctional UDP-N-acetylglucosamine pyrophosphorylase / glucosamine-1-phosphate N-acetyltransferase: gcaD.
(5) UDP-N-acetyl-alpha-D-glucosamine => UDP-N-acetyl-3-(1-carboxyvinyl)-D-glucosamine. Phosphoenolpyruvate + UDP-N-acetyl-alpha-D-glucosamine <=> UDP-N-acetyl-3-(1-carboxyvinyl)-D-glucosamine + Orthophosphate (R00660, EC 2.5.1.7). Catalysed by UDP-N-acetylglucosamine 1-carboxyvinyltransferase: murA-1 (LMOSLCC2376_2420), murA-2 (LMOSLCC2376_2445).
(6) UDP-N-acetyl-3-(1-carboxyvinyl)-D-glucosamine => UDP-N-acetylmuramate. UDP-N-acetylmuramate + NAD+ <=> UDP-N-acetyl-3-(1-carboxyvinyl)-D-glucosamine + NADH + H+ (R03191, EC 1.3.1.98). Catalysed by UDP-N-acetylmuramate dehydrogenase: murB (LMOSLCC2376_1376). Alternatively: UDP-N-acetylmuramate + NADP+ <=> UDP-N-acetyl-3-(1-carboxyvinyl)-D-glucosamine + NADPH + H+ (R03192, EC 1.3.1.98). Catalysed by UDP-N-acetylmuramate dehydrogenase: murB.

## UDP-Glc biosynthesis, Glc => UDP-Glc (module M00549, complete in this genome)
(1) alpha-D-Glucose => alpha-D-Glucose 6-phosphate. ATP + alpha-D-Glucose <=> ADP + alpha-D-Glucose 6-phosphate (R01786, EC 2.7.1.2). Catalysed by glucokinase: glcK (LMOSLCC2376_1293).
(2) alpha-D-Glucose 6-phosphate <=> D-Glucose 1-phosphate. D-Glucose 1-phosphate <=> alpha-D-Glucose 6-phosphate (R00959, EC 5.4.2.2). Catalysed by phosphoglucomutase: LMOSLCC2376_2368.
(3) D-Glucose 1-phosphate <=> UDP-glucose. UTP + D-Glucose 1-phosphate <=> Diphosphate + UDP-glucose (R00289, EC 2.7.7.9). Catalysed by UTP--glucose-1-phosphate uridylyltransferase: galU (LMOSLCC2376_1049).

## GDP-Man biosynthesis, Fru-6P => GDP-Man (module M01000, partly present)
(1) D-Fructose 6-phosphate <=> D-Mannose 6-phosphate. D-Mannose 6-phosphate <=> D-Fructose 6-phosphate (R00772, EC 5.3.1.8). Catalysed by mannose-6-phosphate isomerase: manA (LMOSLCC2376_2067).
(2) D-Mannose 6-phosphate <=> D-Mannose 1-phosphate (R01818, EC 5.4.2.8). Catalysed by phosphomannomutase: LMOSLCC2376_0833.
(3) D-Mannose 1-phosphate <=> GDP-mannose. Reaction R00885. No gene is listed for this step.

## Further reactions
UDP-glucose <=> UDP-alpha-D-galactose (R00291, EC 5.1.3.2). Catalysed by UDP-glucose 4-epimerase: galE (LMOSLCC2376_2370).
D-Glucosamine 6-phosphate => D-Fructose 6-phosphate. D-Glucosamine 6-phosphate + H2O <=> D-Fructose 6-phosphate + Ammonia (R00765, EC 3.5.99.6). Catalysed by glucosamine-6-phosphate deaminase: nagB (LMOSLCC2376_0928), LMOSLCC2376_2253.
UDP-N-acetyl-alpha-D-glucosamine <=> UDP-N-acetyl-D-mannosamine (R00420, EC 5.1.3.14). Catalysed by UDP-N-acetylglucosamine 2-epimerase (non-hydrolysing): mnaA (LMOSLCC2376_2431).
Chitin => N-Acetyl-D-glucosamine. Chitin + H2O <=> N-Acetyl-D-glucosamine + Chitin (R01206, EC 3.2.1.14). Catalysed by chitinase: chiA (LMOSLCC2376_0096), LMOSLCC2376_1844.
N-Acetyl-D-mannosamine 6-phosphate <=> N-Acetyl-D-glucosamine 6-phosphate. N-Acetyl-D-glucosamine 6-phosphate <=> N-Acetyl-D-mannosamine 6-phosphate (R02087, EC 5.1.3.9). Catalysed by N-acylglucosamine-6-phosphate 2-epimerase: LMOSLCC2376_2701.
N-Acetyl-D-glucosamine 6-phosphate => D-Glucosamine 6-phosphate. N-Acetyl-D-glucosamine 6-phosphate + H2O <=> D-Glucosamine 6-phosphate + Acetate (R02059, EC 3.5.1.25). Catalysed by N-acetylglucosamine-6-phosphate deacetylase: nagA-1 (LMOSLCC2376_0927), nagA-2 (LMOSLCC2376_2065).
N-Acetyl-D-glucosamine => N-Acetyl-D-glucosamine 6-phosphate. Protein N(pi)-phospho-L-histidine + N-Acetyl-D-glucosamine <=> Protein histidine + N-Acetyl-D-glucosamine 6-phosphate (R05199, EC 2.7.1.193). Catalysed by sugar PTS system EIIA component: LMOSLCC2376_0990.
Chitin => Chitobiose. Chitin + H2O <=> Chitobiose + Chitin (R02334, EC 3.2.1.14). Catalysed by chitinase: chiA, LMOSLCC2376_1844.
N-Acetylmuramic acid 6-phosphate <=> N-Acetyl-D-glucosamine 6-phosphate. (R)-Lactate + N-Acetyl-D-glucosamine 6-phosphate <=> N-Acetylmuramic acid 6-phosphate + H2O (R08555, EC 4.2.1.126). Catalysed by N-acetylmuramic acid 6-phosphate etherase: murQ (LMOSLCC2376_1618).
N-Acetylmuramate => N-Acetylmuramic acid 6-phosphate. N-Acetylmuramate + Protein N(pi)-phospho-L-histidine <=> N-Acetylmuramic acid 6-phosphate + Protein histidine (R08559, EC 2.7.1.192). Catalysed by sugar PTS system EIIA component: LMOSLCC2376_0990.
alpha-D-Glucose 6-phosphate <=> beta-D-Fructose 6-phosphate (R02740, EC 5.3.1.9). Catalysed by glucose-6-phosphate isomerase: pgi (LMOSLCC2376_2265).
alpha-D-Glucose 6-phosphate <=> D-Fructose 6-phosphate (R13199, EC 5.3.1.9). Catalysed by glucose-6-phosphate isomerase: pgi.
D-Mannose => D-Mannose 6-phosphate. Protein N(pi)-phospho-L-histidine + D-Mannose <=> Protein histidine + D-Mannose 6-phosphate (R02630, EC 2.7.1.191). Catalysed by mannose PTS system EIIA component: LMOSLCC2376_0024, LMOSLCC2376_0751, LMOSLCC2376_1952; mannose PTS system EIIAB component: manL (LMOSLCC2376_0086); mannose PTS system EIIC component: LMOSLCC2376_0026, LMOSLCC2376_0749, manM (LMOSLCC2376_0087); mannose PTS system EIID component: LMOSLCC2376_0027, LMOSLCC2376_0748, manN (LMOSLCC2376_0088).
D-Fructose => D-Fructose 6-phosphate. ATP + D-Fructose <=> ADP + D-Fructose 6-phosphate (R00760, EC 2.7.1.4). Catalysed by fructokinase: scrK (LMOSLCC2376_0780).
D-Glucose => alpha-D-Glucose 6-phosphate. Protein N(pi)-phospho-L-histidine + D-Glucose <=> Protein histidine + alpha-D-Glucose 6-phosphate (R02738, EC 2.7.1.199). Catalysed by sugar PTS system EIIA component: LMOSLCC2376_0990.

## Modules complete in this genome
UDP-Glc biosynthesis, Glc => UDP-Glc (M00549)
UDP-GlcNAc biosynthesis, prokaryotes, Fru-6P => UDP-GlcNAc (M00909)
UDP-MurNAc biosynthesis, Fru-6P => UDP-MurNAc (M00995)
